One subsystem of Gut microbiome atlas model msp_1490, a genome-scale metabolic model of [Roseburia] sp. CAG:309 (metagenomic species pangenome msp_1490): 9 reactions.
The model file names no subsystems; reactions are grouped by the subsystem or pathway that their identifiers have in BiGG, VMH, KEGG or MetaCyc, so a group may be only a fragment of its pathway.

- NADH + CO2 + 2-Oxobutyrate ⇌ NAD + D-erythro-3-Methylmalate in the cytosol. rxn00735 (EC 1.1.1.85), no gene assigned.
- Pyruvate + L-Valine ⇌ L-Alanine + 3-Methyl-2-oxobutanoate in the cytosol. L-Valine:pyruvate aminotransferase (EC 2.6.1.66), no gene assigned.
- H2O + Acetyl-CoA + 3-Methyl-2-oxobutanoate → CoA + H+ + 2-Isopropylmalate in the cytosol. 3-Carboxy-3-hydroxy-4-methylpentanoate 3-methyl-2-oxobutanoate-lyase (EC 2.3.3.13, 4.1.3.12), no gene assigned.
- NAD + 3-Isopropylmalate ⇌ NADH + H+ + 2-isopropyl-3-oxosuccinate in the cytosol. 3-Isopropylmalate:NAD+ oxidoreductase (EC 1.1.1.85), no gene assigned.
- NADPH + H+ + 2-Oxo-3-hydroxyisovalerate → NADP + 2,3-Dihydroxy-isovalerate in the cytosol. (R)-2,3-Dihydroxy-3-methylbutanoate:NADP+ oxidoreductase (EC 1.1.1.86), no gene assigned.
- Pyruvate + H+ + 2-Oxobutyrate → CO2 + 2-Aceto-2-hydroxybutanoate in the cytosol. 2-aceto-2-hydroxybutanoate synthase (EC 4.1.3.18), no gene assigned.
- 2-Aceto-2-hydroxybutanoate ⇌ (R)-3-Hydroxy-3-methyl-2-oxopentanoate in the cytosol. (S)-2-Aceto-2-hydroxybutanoate:NADP+ oxidoreductase (isomerizing) (EC 1.1.1.86, 5.4.99.3), no gene assigned.
- NADPH + H+ + (R)-3-Hydroxy-3-methyl-2-oxopentanoate → NADP + 2,3-Dihydroxy-3-methylvalerate in the cytosol. (R)-2,3-Dihydroxy-3-methylpentanoate:NADP+ oxidoreductase (EC 1.1.1.86), no gene assigned.
- 2,3-Dihydroxy-3-methylvalerate → H2O + 3MOP in the cytosol. (R)-2,3-Dihydroxy-3-methylpentanoate hydro-lyase (EC 4.2.1.9), no gene assigned.

Subsystem: Valine, leucine and isoleucine biosynthesis